A KEGG organism pathway
Organism: Lacimicrobium alkaliphilum (Prokaryotes > Bacteria > other Gammaproteobacteria > Lacimicrobium) (part 1 of 8)
The steps and any description are KEGG's general ones. This genome's genes are matched to them by orthology.

Reaction sequence 1
(1) Acetyl-[acyl-carrier protein] + Malonyl-[acyl-carrier protein] <=> Acetoacetyl-[acp]. Acetyl-[acyl-carrier protein] + Malonyl-[acyl-carrier protein] <=> Acetoacetyl-[acp] + CO2 + Acyl-carrier protein (R04355, EC 2.3.1.179, 2.3.1.41). Catalysed by 3-oxoacyl-[acyl-carrier-protein] synthase I: AT746_05125; 3-oxoacyl-[acyl-carrier-protein] synthase II: AT746_08970.
(2) Acetoacetyl-[acp] <=> (3R)-3-Hydroxybutanoyl-[acyl-carrier protein]. (3R)-3-Hydroxybutanoyl-[acyl-carrier protein] + NADP+ <=> Acetoacetyl-[acp] + NADPH + H+ (R04533, EC 1.1.1.100). Catalysed by 3-oxoacyl-[acyl-carrier protein] reductase: fabG (AT746_08960), fabG (AT746_10125), AT746_12875.
(3) (3R)-3-Hydroxybutanoyl-[acyl-carrier protein] <=> But-2-enoyl-[acyl-carrier protein]. (3R)-3-Hydroxybutanoyl-[acyl-carrier protein] <=> But-2-enoyl-[acyl-carrier protein] + H2O (R04428, EC 4.2.1.59). Catalysed by 3-hydroxyacyl-[acyl-carrier protein] dehydratase / trans-2-decenoyl-[acyl-carrier protein] isomerase: AT746_09565; 3-hydroxyacyl-[acyl-carrier-protein] dehydratase: AT746_05425.
(4) But-2-enoyl-[acyl-carrier protein] <=> Butyryl-[acp]. Butyryl-[acp] + NAD+ <=> But-2-enoyl-[acyl-carrier protein] + NADH + H+ (R04429, EC 1.3.1.9). Catalysed by enoyl-[acyl-carrier protein] reductase / trans-2-enoyl-CoA reductase (NAD+): AT746_03830.
(5) Butyryl-[acp] + Malonyl-[acyl-carrier protein] <=> 3-Oxohexanoyl-[acp]. Butyryl-[acp] + Malonyl-[acyl-carrier protein] <=> 3-Oxohexanoyl-[acp] + CO2 + Acyl-carrier protein (R04952, EC 2.3.1.179, 2.3.1.41). Catalysed by 3-oxoacyl-[acyl-carrier-protein] synthase I: AT746_05125; 3-oxoacyl-[acyl-carrier-protein] synthase II: AT746_08970.
(6) 3-Oxohexanoyl-[acp] <=> (3R)-3-Hydroxyhexanoyl-[acyl-carrier protein]. (3R)-3-Hydroxyhexanoyl-[acyl-carrier protein] + NADP+ <=> 3-Oxohexanoyl-[acp] + NADPH + H+ (R04953, EC 1.1.1.100). Catalysed by 3-oxoacyl-[acyl-carrier protein] reductase: fabG, AT746_12875.
(7) (3R)-3-Hydroxyhexanoyl-[acyl-carrier protein] <=> trans-Hex-2-enoyl-[acp]. (3R)-3-Hydroxyhexanoyl-[acyl-carrier protein] <=> trans-Hex-2-enoyl-[acp] + H2O (R04954, EC 4.2.1.59). Catalysed by 3-hydroxyacyl-[acyl-carrier protein] dehydratase / trans-2-decenoyl-[acyl-carrier protein] isomerase: AT746_09565; 3-hydroxyacyl-[acyl-carrier-protein] dehydratase: AT746_05425.
(8) trans-Hex-2-enoyl-[acp] <=> Hexanoyl-[acp]. Hexanoyl-[acp] + NAD+ <=> trans-Hex-2-enoyl-[acp] + NADH + H+ (R04955, EC 1.3.1.9). Catalysed by enoyl-[acyl-carrier protein] reductase / trans-2-enoyl-CoA reductase (NAD+): AT746_03830.
(9) Hexanoyl-[acp] + Malonyl-[acyl-carrier protein] <=> 3-Oxooctanoyl-[acp]. Hexanoyl-[acp] + Malonyl-[acyl-carrier protein] <=> 3-Oxooctanoyl-[acp] + CO2 + Acyl-carrier protein (R04957, EC 2.3.1.179, 2.3.1.41). Catalysed by 3-oxoacyl-[acyl-carrier-protein] synthase I: AT746_05125; 3-oxoacyl-[acyl-carrier-protein] synthase II: AT746_08970.
(10) 3-Oxooctanoyl-[acp] <=> (3R)-3-Hydroxyoctanoyl-[acyl-carrier protein]. (3R)-3-Hydroxyoctanoyl-[acyl-carrier protein] + NADP+ <=> 3-Oxooctanoyl-[acp] + NADPH + H+ (R04536, EC 1.1.1.100). Catalysed by 3-oxoacyl-[acyl-carrier protein] reductase: fabG, AT746_12875.
(11) (3R)-3-Hydroxyoctanoyl-[acyl-carrier protein] <=> trans-Oct-2-enoyl-[acp]. (3R)-3-Hydroxyoctanoyl-[acyl-carrier protein] <=> trans-Oct-2-enoyl-[acp] + H2O (R04537, EC 4.2.1.59). Catalysed by 3-hydroxyacyl-[acyl-carrier protein] dehydratase / trans-2-decenoyl-[acyl-carrier protein] isomerase: AT746_09565; 3-hydroxyacyl-[acyl-carrier-protein] dehydratase: AT746_05425.
(12) trans-Oct-2-enoyl-[acp] <=> Octanoyl-[acp]. Octanoyl-[acp] + NAD+ <=> trans-Oct-2-enoyl-[acp] + NADH + H+ (R04958, EC 1.3.1.9). Catalysed by enoyl-[acyl-carrier protein] reductase / trans-2-enoyl-CoA reductase (NAD+): AT746_03830.
(13) Octanoyl-[acp] + Malonyl-[acyl-carrier protein] <=> 3-Oxodecanoyl-[acp]. Octanoyl-[acp] + Malonyl-[acyl-carrier protein] <=> 3-Oxodecanoyl-[acp] + CO2 + Acyl-carrier protein (R04960, EC 2.3.1.179, 2.3.1.41). Catalysed by 3-oxoacyl-[acyl-carrier-protein] synthase I: AT746_05125; 3-oxoacyl-[acyl-carrier-protein] synthase II: AT746_08970.
(14) 3-Oxodecanoyl-[acp] <=> (3R)-3-Hydroxydecanoyl-[acyl-carrier protein]. (3R)-3-Hydroxydecanoyl-[acyl-carrier protein] + NADP+ <=> 3-Oxodecanoyl-[acp] + NADPH (R04534, EC 1.1.1.100). Catalysed by 3-oxoacyl-[acyl-carrier protein] reductase: fabG, AT746_12875.
(15) (3R)-3-Hydroxydecanoyl-[acyl-carrier protein] <=> trans-Dec-2-enoyl-[acp]. (3R)-3-Hydroxydecanoyl-[acyl-carrier protein] <=> trans-Dec-2-enoyl-[acp] + H2O (R04535, EC 4.2.1.59). Catalysed by 3-hydroxyacyl-[acyl-carrier protein] dehydratase / trans-2-decenoyl-[acyl-carrier protein] isomerase: AT746_09565; 3-hydroxyacyl-[acyl-carrier-protein] dehydratase: AT746_05425.
(16) trans-Dec-2-enoyl-[acp] <=> Decanoyl-[acp]. Decanoyl-[acp] + NAD+ <=> trans-Dec-2-enoyl-[acp] + NADH + H+ (R04961, EC 1.3.1.9). Catalysed by enoyl-[acyl-carrier protein] reductase / trans-2-enoyl-CoA reductase (NAD+): AT746_03830.
(17) Decanoyl-[acp] + Malonyl-[acyl-carrier protein] <=> 3-Oxododecanoyl-[acp]. Decanoyl-[acp] + Malonyl-[acyl-carrier protein] <=> 3-Oxododecanoyl-[acp] + CO2 + Acyl-carrier protein (R04963, EC 2.3.1.179, 2.3.1.41). Catalysed by 3-oxoacyl-[acyl-carrier-protein] synthase I: AT746_05125; 3-oxoacyl-[acyl-carrier-protein] synthase II: AT746_08970.
(18) 3-Oxododecanoyl-[acp] <=> (3R)-3-Hydroxydodecanoyl-[acyl-carrier protein]. (3R)-3-Hydroxydodecanoyl-[acyl-carrier protein] + NADP+ <=> 3-Oxododecanoyl-[acp] + NADPH + H+ (R04964, EC 1.1.1.100). Catalysed by 3-oxoacyl-[acyl-carrier protein] reductase: fabG, AT746_12875.
(19) (3R)-3-Hydroxydodecanoyl-[acyl-carrier protein] <=> trans-Dodec-2-enoyl-[acp]. (3R)-3-Hydroxydodecanoyl-[acyl-carrier protein] <=> trans-Dodec-2-enoyl-[acp] + H2O (R04965, EC 4.2.1.59). Catalysed by 3-hydroxyacyl-[acyl-carrier protein] dehydratase / trans-2-decenoyl-[acyl-carrier protein] isomerase: AT746_09565; 3-hydroxyacyl-[acyl-carrier-protein] dehydratase: AT746_05425.
(20) trans-Dodec-2-enoyl-[acp] <=> Dodecanoyl-[acyl-carrier protein]. Dodecanoyl-[acyl-carrier protein] + NAD+ <=> trans-Dodec-2-enoyl-[acp] + NADH + H+ (R04724, EC 1.3.1.9). Catalysed by enoyl-[acyl-carrier protein] reductase / trans-2-enoyl-CoA reductase (NAD+): AT746_03830.
(21) Dodecanoyl-[acyl-carrier protein] + Malonyl-[acyl-carrier protein] <=> 3-Oxotetradecanoyl-[acp]. Dodecanoyl-[acyl-carrier protein] + Malonyl-[acyl-carrier protein] <=> 3-Oxotetradecanoyl-[acp] + CO2 + Acyl-carrier protein (R04726, EC 2.3.1.179, 2.3.1.41). Catalysed by 3-oxoacyl-[acyl-carrier-protein] synthase I: AT746_05125; 3-oxoacyl-[acyl-carrier-protein] synthase II: AT746_08970.
(22) 3-Oxotetradecanoyl-[acp] <=> (3R)-3-Hydroxytetradecanoyl-[acyl-carrier protein]. (3R)-3-Hydroxytetradecanoyl-[acyl-carrier protein] + NADP+ <=> 3-Oxotetradecanoyl-[acp] + NADPH + H+ (R04566, EC 1.1.1.100). Catalysed by 3-oxoacyl-[acyl-carrier protein] reductase: fabG, AT746_12875.
(23) (3R)-3-Hydroxytetradecanoyl-[acyl-carrier protein] <=> trans-Tetradec-2-enoyl-[acp]. (3R)-3-Hydroxytetradecanoyl-[acyl-carrier protein] <=> trans-Tetradec-2-enoyl-[acp] + H2O (R04568, EC 4.2.1.59). Catalysed by 3-hydroxyacyl-[acyl-carrier protein] dehydratase / trans-2-decenoyl-[acyl-carrier protein] isomerase: AT746_09565; 3-hydroxyacyl-[acyl-carrier-protein] dehydratase: AT746_05425.
(24) trans-Tetradec-2-enoyl-[acp] <=> Tetradecanoyl-[acp]. Tetradecanoyl-[acp] + NAD+ <=> trans-Tetradec-2-enoyl-[acp] + NADH + H+ (R04966, EC 1.3.1.9). Catalysed by enoyl-[acyl-carrier protein] reductase / trans-2-enoyl-CoA reductase (NAD+): AT746_03830.
(25) Tetradecanoyl-[acp] + Malonyl-[acyl-carrier protein] <=> 3-Oxohexadecanoyl-[acp]. Tetradecanoyl-[acp] + Malonyl-[acyl-carrier protein] <=> 3-Oxohexadecanoyl-[acp] + CO2 + Acyl-carrier protein (R04968, EC 2.3.1.179, 2.3.1.41). Catalysed by 3-oxoacyl-[acyl-carrier-protein] synthase I: AT746_05125; 3-oxoacyl-[acyl-carrier-protein] synthase II: AT746_08970.
(26) 3-Oxohexadecanoyl-[acp] <=> (3R)-3-Hydroxypalmitoyl-[acyl-carrier protein]. (3R)-3-Hydroxypalmitoyl-[acyl-carrier protein] + NADP+ <=> 3-Oxohexadecanoyl-[acp] + NADPH + H+ (R04543, EC 1.1.1.100). Catalysed by 3-oxoacyl-[acyl-carrier protein] reductase: fabG, AT746_12875.
(27) (3R)-3-Hydroxypalmitoyl-[acyl-carrier protein] <=> trans-Hexadec-2-enoyl-[acp]. (3R)-3-Hydroxypalmitoyl-[acyl-carrier protein] <=> trans-Hexadec-2-enoyl-[acp] + H2O (R04544, EC 4.2.1.59). Catalysed by 3-hydroxyacyl-[acyl-carrier protein] dehydratase / trans-2-decenoyl-[acyl-carrier protein] isomerase: AT746_09565; 3-hydroxyacyl-[acyl-carrier-protein] dehydratase: AT746_05425.
(28) trans-Hexadec-2-enoyl-[acp] <=> Hexadecanoyl-[acp]. Hexadecanoyl-[acp] + NAD+ <=> trans-Hexadec-2-enoyl-[acp] + NADH + H+ (R04969, EC 1.3.1.9). Catalysed by enoyl-[acyl-carrier protein] reductase / trans-2-enoyl-CoA reductase (NAD+): AT746_03830.

Reaction sequence 2 (genes listed for only part of it)
(1) Palmitoyl-CoA <=> trans-Hexadec-2-enoyl-CoA. Palmitoyl-CoA + FAD <=> trans-Hexadec-2-enoyl-CoA + FADH2 (R01279, EC 1.3.8.7, 1.3.99.-). Catalysed by acyl-CoA dehydrogenase: AT746_01755, AT746_17435; acyl-CoA dehydrogenase: fadE (AT746_09290).
(2) trans-Hexadec-2-enoyl-CoA <=> (S)-3-Hydroxyhexadecanoyl-CoA. (S)-3-Hydroxyhexadecanoyl-CoA <=> trans-Hexadec-2-enoyl-CoA + H2O (R04738, EC 4.2.1.17). Catalysed by 3-hydroxyacyl-CoA dehydrogenase / enoyl-CoA hydratase / 3-hydroxybutyryl-CoA epimerase: fadJ (AT746_06300); 3-hydroxyacyl-CoA dehydrogenase / enoyl-CoA hydratase / 3-hydroxybutyryl-CoA epimerase / enoyl-CoA isomerase: fadB (AT746_18385).
(3) (S)-3-Hydroxyhexadecanoyl-CoA <=> 3-Oxopalmitoyl-CoA. (S)-3-Hydroxyhexadecanoyl-CoA + NAD+ <=> 3-Oxopalmitoyl-CoA + NADH + H+ (R04737, EC 1.1.1.35). Catalysed by 3-hydroxyacyl-CoA dehydrogenase / enoyl-CoA hydratase / 3-hydroxybutyryl-CoA epimerase: fadJ; 3-hydroxyacyl-CoA dehydrogenase / enoyl-CoA hydratase / 3-hydroxybutyryl-CoA epimerase / enoyl-CoA isomerase: fadB.
(4) 3-Oxopalmitoyl-CoA <=> Tetradecanoyl-CoA + Acetyl-CoA. Tetradecanoyl-CoA + Acetyl-CoA <=> CoA + 3-Oxopalmitoyl-CoA (R03991, EC 2.3.1.16). Catalysed by acetyl-CoA acyltransferase: AT746_06295, fadA (AT746_18380).
(5) Tetradecanoyl-CoA <=> trans-Tetradec-2-enoyl-CoA. Tetradecanoyl-CoA + FAD <=> trans-Tetradec-2-enoyl-CoA + FADH2 (R03990, EC 1.3.8.7, 1.3.99.-). Catalysed by acyl-CoA dehydrogenase: AT746_01755, AT746_17435; acyl-CoA dehydrogenase: fadE.
(6) trans-Tetradec-2-enoyl-CoA <=> (S)-3-Hydroxytetradecanoyl-CoA. (S)-3-Hydroxytetradecanoyl-CoA <=> trans-Tetradec-2-enoyl-CoA + H2O (R04740, EC 4.2.1.17). Catalysed by 3-hydroxyacyl-CoA dehydrogenase / enoyl-CoA hydratase / 3-hydroxybutyryl-CoA epimerase: fadJ; 3-hydroxyacyl-CoA dehydrogenase / enoyl-CoA hydratase / 3-hydroxybutyryl-CoA epimerase / enoyl-CoA isomerase: fadB.
(7) (S)-3-Hydroxytetradecanoyl-CoA <=> 3-Oxotetradecanoyl-CoA. (S)-3-Hydroxytetradecanoyl-CoA + NAD+ <=> 3-Oxotetradecanoyl-CoA + NADH (R04739, EC 1.1.1.35). Catalysed by 3-hydroxyacyl-CoA dehydrogenase / enoyl-CoA hydratase / 3-hydroxybutyryl-CoA epimerase: fadJ; 3-hydroxyacyl-CoA dehydrogenase / enoyl-CoA hydratase / 3-hydroxybutyryl-CoA epimerase / enoyl-CoA isomerase: fadB.
(8) 3-Oxotetradecanoyl-CoA <=> Lauroyl-CoA + Acetyl-CoA. Lauroyl-CoA + Acetyl-CoA <=> CoA + 3-Oxotetradecanoyl-CoA (R03858, EC 2.3.1.16). Catalysed by acetyl-CoA acyltransferase: AT746_06295, fadA.
(9) Lauroyl-CoA <=> 2-trans-Dodecenoyl-CoA. Lauroyl-CoA + FAD <=> 2-trans-Dodecenoyl-CoA + FADH2 (R03857, EC 1.3.8.7, 1.3.99.-). Catalysed by acyl-CoA dehydrogenase: AT746_01755, AT746_17435; acyl-CoA dehydrogenase: fadE.
(10) 2-trans-Dodecenoyl-CoA <=> (S)-3-Hydroxydodecanoyl-CoA. (S)-3-Hydroxydodecanoyl-CoA <=> 2-trans-Dodecenoyl-CoA + H2O (R04170, EC 4.2.1.17). Catalysed by 3-hydroxyacyl-CoA dehydrogenase / enoyl-CoA hydratase / 3-hydroxybutyryl-CoA epimerase: fadJ; 3-hydroxyacyl-CoA dehydrogenase / enoyl-CoA hydratase / 3-hydroxybutyryl-CoA epimerase / enoyl-CoA isomerase: fadB.
(11) (S)-3-Hydroxydodecanoyl-CoA <=> 3-Oxododecanoyl-CoA. (S)-3-Hydroxydodecanoyl-CoA + NAD+ <=> 3-Oxododecanoyl-CoA + NADH + H+ (R04741, EC 1.1.1.35). Catalysed by 3-hydroxyacyl-CoA dehydrogenase / enoyl-CoA hydratase / 3-hydroxybutyryl-CoA epimerase: fadJ; 3-hydroxyacyl-CoA dehydrogenase / enoyl-CoA hydratase / 3-hydroxybutyryl-CoA epimerase / enoyl-CoA isomerase: fadB.
(12) 3-Oxododecanoyl-CoA <=> Decanoyl-CoA + Acetyl-CoA. Decanoyl-CoA + Acetyl-CoA <=> CoA + 3-Oxododecanoyl-CoA (R04742, EC 2.3.1.16). Catalysed by acetyl-CoA acyltransferase: AT746_06295, fadA.
(13) Decanoyl-CoA <=> trans-Dec-2-enoyl-CoA. Decanoyl-CoA + FAD <=> trans-Dec-2-enoyl-CoA + FADH2 (R04754, EC 1.3.8.7, 1.3.99.-). Catalysed by acyl-CoA dehydrogenase: AT746_01755, AT746_17435; acyl-CoA dehydrogenase: fadE.
(14) trans-Dec-2-enoyl-CoA <=> (S)-Hydroxydecanoyl-CoA. (S)-Hydroxydecanoyl-CoA <=> trans-Dec-2-enoyl-CoA + H2O (R04744, EC 4.2.1.17). Catalysed by 3-hydroxyacyl-CoA dehydrogenase / enoyl-CoA hydratase / 3-hydroxybutyryl-CoA epimerase: fadJ; 3-hydroxyacyl-CoA dehydrogenase / enoyl-CoA hydratase / 3-hydroxybutyryl-CoA epimerase / enoyl-CoA isomerase: fadB.
(15) (S)-Hydroxydecanoyl-CoA <=> 3-Oxodecanoyl-CoA. Reaction R04743. No gene is listed for this step.
(16) 3-Oxodecanoyl-CoA <=> Octanoyl-CoA + Acetyl-CoA. Octanoyl-CoA + Acetyl-CoA <=> CoA + 3-Oxodecanoyl-CoA (R03778, EC 2.3.1.16). Catalysed by acetyl-CoA acyltransferase: AT746_06295, fadA.
(17) Octanoyl-CoA <=> trans-Oct-2-enoyl-CoA. Octanoyl-CoA + FAD <=> trans-Oct-2-enoyl-CoA + FADH2 (R03777, EC 1.3.8.7, 1.3.99.-). Catalysed by acyl-CoA dehydrogenase: AT746_01755, AT746_17435; acyl-CoA dehydrogenase: fadE.
(18) trans-Oct-2-enoyl-CoA <=> (S)-3-Hydroxyoctanoyl-CoA. (S)-3-Hydroxyoctanoyl-CoA <=> trans-Oct-2-enoyl-CoA + H2O (R04746, EC 4.2.1.17). Catalysed by 3-hydroxyacyl-CoA dehydrogenase / enoyl-CoA hydratase / 3-hydroxybutyryl-CoA epimerase: fadJ; 3-hydroxyacyl-CoA dehydrogenase / enoyl-CoA hydratase / 3-hydroxybutyryl-CoA epimerase / enoyl-CoA isomerase: fadB.
(19) (S)-3-Hydroxyoctanoyl-CoA <=> 3-Oxooctanoyl-CoA. (S)-3-Hydroxyoctanoyl-CoA + NAD+ <=> 3-Oxooctanoyl-CoA + NADH + H+ (R04745, EC 1.1.1.35). Catalysed by 3-hydroxyacyl-CoA dehydrogenase / enoyl-CoA hydratase / 3-hydroxybutyryl-CoA epimerase: fadJ; 3-hydroxyacyl-CoA dehydrogenase / enoyl-CoA hydratase / 3-hydroxybutyryl-CoA epimerase / enoyl-CoA isomerase: fadB.
(20) 3-Oxooctanoyl-CoA <=> Hexanoyl-CoA + Acetyl-CoA. Hexanoyl-CoA + Acetyl-CoA <=> CoA + 3-Oxooctanoyl-CoA (R04747, EC 2.3.1.16). Catalysed by acetyl-CoA acyltransferase: AT746_06295, fadA.
(21) Hexanoyl-CoA <=> trans-Hex-2-enoyl-CoA. Hexanoyl-CoA + FAD <=> trans-Hex-2-enoyl-CoA + FADH2 (R04751, EC 1.3.8.7, 1.3.99.-). Catalysed by acyl-CoA dehydrogenase: AT746_01755, AT746_17435; acyl-CoA dehydrogenase: fadE.
(22) trans-Hex-2-enoyl-CoA <=> (S)-Hydroxyhexanoyl-CoA. (S)-Hydroxyhexanoyl-CoA <=> trans-Hex-2-enoyl-CoA + H2O (R04749, EC 4.2.1.17). Catalysed by 3-hydroxyacyl-CoA dehydrogenase / enoyl-CoA hydratase / 3-hydroxybutyryl-CoA epimerase: fadJ; 3-hydroxyacyl-CoA dehydrogenase / enoyl-CoA hydratase / 3-hydroxybutyryl-CoA epimerase / enoyl-CoA isomerase: fadB.
(23) (S)-Hydroxyhexanoyl-CoA <=> 3-Oxohexanoyl-CoA. (S)-Hydroxyhexanoyl-CoA + NAD+ <=> 3-Oxohexanoyl-CoA + NADH + H+ (R04748, EC 1.1.1.35). Catalysed by 3-hydroxyacyl-CoA dehydrogenase / enoyl-CoA hydratase / 3-hydroxybutyryl-CoA epimerase: fadJ; 3-hydroxyacyl-CoA dehydrogenase / enoyl-CoA hydratase / 3-hydroxybutyryl-CoA epimerase / enoyl-CoA isomerase: fadB.
(24) 3-Oxohexanoyl-CoA <=> Butanoyl-CoA + Acetyl-CoA. Acetyl-CoA + Butanoyl-CoA <=> CoA + 3-Oxohexanoyl-CoA (R01177, EC 2.3.1.16, 2.3.1.9). Catalysed by acetyl-CoA C-acetyltransferase: AT746_08770, AT746_17445, AT746_17450; acetyl-CoA acyltransferase: AT746_06295, fadA.
(25) Butanoyl-CoA <=> Crotonoyl-CoA. Butanoyl-CoA + FAD <=> FADH2 + Crotonoyl-CoA (R01175, EC 1.3.8.7, 1.3.99.-). Catalysed by acyl-CoA dehydrogenase: AT746_01755, AT746_17435; acyl-CoA dehydrogenase: fadE.
(26) Crotonoyl-CoA <=> (S)-3-Hydroxybutanoyl-CoA. (S)-3-Hydroxybutanoyl-CoA <=> Crotonoyl-CoA + H2O (R03026, EC 4.2.1.17). Catalysed by 3-hydroxyacyl-CoA dehydrogenase / enoyl-CoA hydratase / 3-hydroxybutyryl-CoA epimerase: fadJ; 3-hydroxyacyl-CoA dehydrogenase / enoyl-CoA hydratase / 3-hydroxybutyryl-CoA epimerase / enoyl-CoA isomerase: fadB.
(27) (S)-3-Hydroxybutanoyl-CoA <=> Acetoacetyl-CoA. (S)-3-Hydroxybutanoyl-CoA + NAD+ <=> Acetoacetyl-CoA + NADH + H+ (R01975, EC 1.1.1.35). Catalysed by 3-hydroxyacyl-CoA dehydrogenase / enoyl-CoA hydratase / 3-hydroxybutyryl-CoA epimerase: fadJ; 3-hydroxyacyl-CoA dehydrogenase / enoyl-CoA hydratase / 3-hydroxybutyryl-CoA epimerase / enoyl-CoA isomerase: fadB.
(28) Acetoacetyl-CoA <=> Acetyl-CoA. 2 Acetyl-CoA <=> CoA + Acetoacetyl-CoA (R00238, EC 2.3.1.16, 2.3.1.9). Catalysed by acetyl-CoA C-acetyltransferase: AT746_08770, AT746_17445, AT746_17450; acetyl-CoA acyltransferase: AT746_06295, fadA.

Reaction sequence 3 (genes listed for only part of it)
(1) GTP <=> Formamidopyrimidine nucleoside triphosphate. GTP + H2O <=> Formamidopyrimidine nucleoside triphosphate (R00428, EC 3.5.4.16). Catalysed by GTP cyclohydrolase IA: AT746_01445.
(2) Formamidopyrimidine nucleoside triphosphate <=> 2,5-Diaminopyrimidine nucleoside triphosphate. Formamidopyrimidine nucleoside triphosphate + H2O <=> 2,5-Diaminopyrimidine nucleoside triphosphate + Formate (R05046, EC 3.5.4.16). Catalysed by GTP cyclohydrolase IA: AT746_01445.
(3) 2,5-Diaminopyrimidine nucleoside triphosphate <=> 2,5-Diamino-6-(5'-triphosphoryl-3',4'-trihydroxy-2'-oxopentyl)-amino-4-oxopyrimidine (R05048, EC 3.5.4.16). Catalysed by GTP cyclohydrolase IA: AT746_01445.
(4) 2,5-Diamino-6-(5'-triphosphoryl-3',4'-trihydroxy-2'-oxopentyl)-amino-4-oxopyrimidine <=> 7,8-Dihydroneopterin 3'-triphosphate. 7,8-Dihydroneopterin 3'-triphosphate + H2O <=> 2,5-Diamino-6-(5'-triphosphoryl-3',4'-trihydroxy-2'-oxopentyl)-amino-4-oxopyrimidine (R04639, EC 3.5.4.16). Catalysed by GTP cyclohydrolase IA: AT746_01445.
(5) 7,8-Dihydroneopterin 3'-triphosphate <=> Dihydroneopterin phosphate. 7,8-Dihydroneopterin 3'-triphosphate + H2O <=> Dihydroneopterin phosphate + Diphosphate (R04638, EC 3.6.1.67). Catalysed by dihydroneopterin triphosphate diphosphatase: AT746_12180.
(6) Dihydroneopterin phosphate <=> 7,8-Dihydroneopterin. Reaction R04621. No gene is listed for this step.
  Alternative to steps 5-6: 7,8-Dihydroneopterin 3'-triphosphate <=> 7,8-Dihydroneopterin. 7,8-Dihydroneopterin 3'-triphosphate + 3 H2O <=> 7,8-Dihydroneopterin + 3 Orthophosphate (R04620, EC 3.1.3.1). Catalysed by alkaline phosphatase D: AT746_04220.
(7) 7,8-Dihydroneopterin <=> 6-(Hydroxymethyl)-7,8-dihydropterin. 7,8-Dihydroneopterin <=> Glycolaldehyde + 6-(Hydroxymethyl)-7,8-dihydropterin (R03504, EC 4.1.2.25). Catalysed by 7,8-dihydroneopterin aldolase/epimerase/oxygenase: AT746_15310.
(8) 6-(Hydroxymethyl)-7,8-dihydropterin <=> 6-Hydroxymethyl-7,8-dihydropterin diphosphate. ATP + 6-(Hydroxymethyl)-7,8-dihydropterin <=> AMP + 6-Hydroxymethyl-7,8-dihydropterin diphosphate (R03503, EC 2.7.6.3). Catalysed by 2-amino-4-hydroxy-6-hydroxymethyldihydropteridine diphosphokinase: AT746_02305, AT746_15305.
(9) From the product of step 7: 6-(Hydroxymethyl)-7,8-dihydropterin <=> Dihydropteroate. 6-(Hydroxymethyl)-7,8-dihydropterin + 4-Aminobenzoate <=> Dihydropteroate + H2O (R03066, EC 2.5.1.15). Catalysed by dihydropteroate synthase: folP (AT746_06515).
(10) From the product of step 8: 6-Hydroxymethyl-7,8-dihydropterin diphosphate <=> Dihydropteroate. 6-Hydroxymethyl-7,8-dihydropterin diphosphate + 4-Aminobenzoate <=> Diphosphate + Dihydropteroate (R03067, EC 2.5.1.15). Catalysed by dihydropteroate synthase: folP.
(11) Dihydropteroate <=> Dihydrofolate. ATP + Dihydropteroate + L-Glutamate <=> ADP + Orthophosphate + Dihydrofolate (R02237, EC 6.3.2.12, 6.3.2.17). Catalysed by dihydrofolate synthase / folylpolyglutamate synthase: AT746_05165.
(12) Dihydrofolate <=> Tetrahydrofolate. Tetrahydrofolate + NAD+ <=> Dihydrofolate + NADH + H+ (R00936, EC 1.5.1.3). Catalysed by dihydrofolate reductase: AT746_03750; dihydromonapterin reductase / dihydrofolate reductase: AT746_15600. Alternatively: Tetrahydrofolate + NADP+ <=> Dihydrofolate + NADPH + H+ (R00939, EC 1.5.1.3). Catalysed by dihydrofolate reductase: AT746_03750; dihydromonapterin reductase / dihydrofolate reductase: AT746_15600.

Reaction sequence 4
(1) Acetyl-CoA + Oxaloacetate <=> Citrate. Citrate + CoA <=> Acetyl-CoA + H2O + Oxaloacetate (R00351, EC 2.3.3.1, 2.3.3.5). Catalysed by citrate synthase: gltA (AT746_08565); 2-methylcitrate synthase: AT746_06710.
(2) Citrate <=> Isocitrate. Citrate <=> cis-Aconitate + H2O (R01325, EC 4.2.1.3). Catalysed by aconitate hydratase: acnA (AT746_15245); aconitate hydratase 2 / 2-methylisocitrate dehydratase: AT746_16000. Then: Isocitrate <=> cis-Aconitate + H2O (R01900, EC 4.2.1.3). Catalysed by aconitate hydratase: acnA; aconitate hydratase 2 / 2-methylisocitrate dehydratase: AT746_16000. Alternatively: Citrate <=> Isocitrate (R01324, EC 4.2.1.3). Catalysed by aconitate hydratase: acnA; aconitate hydratase 2 / 2-methylisocitrate dehydratase: AT746_16000.
(3) Isocitrate <=> 2-Oxoglutarate. Isocitrate + NADP+ <=> Oxalosuccinate + NADPH + H+ (R01899, EC 1.1.1.42). Catalysed by isocitrate dehydrogenase: AT746_10265. Then: Oxalosuccinate <=> 2-Oxoglutarate + CO2 (R00268, EC 1.1.1.42). Catalysed by isocitrate dehydrogenase: AT746_10265. Alternatively: Isocitrate + NADP+ <=> 2-Oxoglutarate + CO2 + NADPH + H+ (R00267, EC 1.1.1.42). Catalysed by isocitrate dehydrogenase: AT746_10265. Alternatively: Isocitrate + NAD+ <=> 2-Oxoglutarate + CO2 + NADH + H+ (R00709, EC 1.1.1.41). Catalysed by isocitrate dehydrogenase (NAD+): AT746_05275.
(4) 2-Oxoglutarate + Enzyme N6-(lipoyl)lysine => [Dihydrolipoyllysine-residue succinyltransferase] S-succinyldihydrolipoyllysine. 2-Oxoglutarate + Thiamin diphosphate <=> 3-Carboxy-1-hydroxypropyl-ThPP + CO2 (R00621, EC 1.2.4.2). Catalysed by 2-oxoglutarate dehydrogenase E1 component: AT746_08590. Then: 3-Carboxy-1-hydroxypropyl-ThPP + Enzyme N6-(lipoyl)lysine <=> [Dihydrolipoyllysine-residue succinyltransferase] S-succinyldihydrolipoyllysine + Thiamin diphosphate (R03316, EC 1.2.4.2). Catalysed by 2-oxoglutarate dehydrogenase E1 component: AT746_08590. Alternatively: 2-Oxoglutarate + Enzyme N6-(lipoyl)lysine <=> [Dihydrolipoyllysine-residue succinyltransferase] S-succinyldihydrolipoyllysine + CO2 (R01700, EC 1.2.4.2). Catalysed by 2-oxoglutarate dehydrogenase E1 component: AT746_08590.
(5) [Dihydrolipoyllysine-residue succinyltransferase] S-succinyldihydrolipoyllysine => Succinyl-CoA + Enzyme N6-(dihydrolipoyl)lysine. Succinyl-CoA + Enzyme N6-(dihydrolipoyl)lysine <=> CoA + [Dihydrolipoyllysine-residue succinyltransferase] S-succinyldihydrolipoyllysine (R02570, EC 2.3.1.61). Catalysed by 2-oxoglutarate dehydrogenase E2 component (dihydrolipoamide succinyltransferase): AT746_08595.
(6) Enzyme N6-(dihydrolipoyl)lysine <=> Enzyme N6-(lipoyl)lysine. Enzyme N6-(dihydrolipoyl)lysine + NAD+ <=> Enzyme N6-(lipoyl)lysine + NADH + H+ (R07618, EC 1.8.1.4). Catalysed by dihydrolipoyl dehydrogenase: AT746_16075.
(7) Succinyl-CoA <=> Succinate. ATP + Succinate + CoA <=> ADP + Orthophosphate + Succinyl-CoA (R00405, EC 6.2.1.5). Catalysed by succinyl-CoA synthetase alpha subunit: AT746_08605; succinyl-CoA synthetase beta subunit: sucC (AT746_08600).
(8) Succinate <=> Fumarate. Quinone + Succinate <=> Hydroquinone + Fumarate (R02164, EC 1.3.5.1). Catalysed by succinate dehydrogenase flavoprotein subunit: sdhA (AT746_08580); succinate dehydrogenase iron-sulfur subunit: sdhB (AT746_08585); succinate dehydrogenase cytochrome b subunit: AT746_08570; succinate dehydrogenase membrane anchor subunit: sdhD (AT746_08575).
(9) Fumarate <=> (S)-Malate. (S)-Malate <=> Fumarate + H2O (R01082, EC 4.2.1.2). Catalysed by fumarate hydratase, class I: AT746_11250; fumarate hydratase, class II: aspA (AT746_15250).
(10) (S)-Malate <=> Oxaloacetate. (S)-Malate + NAD+ <=> Oxaloacetate + NADH + H+ (R00342, EC 1.1.1.37). Catalysed by malate dehydrogenase: AT746_03715.

Reaction sequence 5
(1) beta-D-Glucose 6-phosphate <=> D-Glucono-1,5-lactone 6-phosphate. beta-D-Glucose 6-phosphate + NADP+ <=> D-Glucono-1,5-lactone 6-phosphate + NADPH + H+ (R02736, EC 1.1.1.363, 1.1.1.49). Catalysed by glucose-6-phosphate 1-dehydrogenase: AT746_07975. Alternatively: beta-D-Glucose 6-phosphate + NAD+ <=> D-Glucono-1,5-lactone 6-phosphate + NADH + H+ (R10907, EC 1.1.1.363). Catalysed by glucose-6-phosphate 1-dehydrogenase: AT746_07975.
(2) D-Glucono-1,5-lactone 6-phosphate <=> 6-Phospho-D-gluconate. D-Glucono-1,5-lactone 6-phosphate + H2O <=> 6-Phospho-D-gluconate (R02035, EC 3.1.1.31). Catalysed by 6-phosphogluconolactonase: AT746_07980.
(3) 6-Phospho-D-gluconate <=> D-Ribulose 5-phosphate. 6-Phospho-D-gluconate + NADP+ <=> D-Ribulose 5-phosphate + CO2 + NADPH + H+ (R01528, EC 1.1.1.44). Catalysed by 6-phosphogluconate dehydrogenase: AT746_08025. Alternatively: 6-Phospho-D-gluconate + NAD+ <=> D-Ribulose 5-phosphate + CO2 + NADH + H+ (R10221, EC 1.1.1.343). Catalysed by 6-phosphogluconate dehydrogenase: AT746_08025.
(4) D-Ribulose 5-phosphate <=> D-Xylulose 5-phosphate (R01529, EC 5.1.3.1). Catalysed by ribulose-phosphate 3-epimerase: AT746_17870.
(5) From the product of step 3: D-Ribulose 5-phosphate <=> D-Ribose 5-phosphate. D-Ribose 5-phosphate <=> D-Ribulose 5-phosphate (R01056, EC 5.3.1.6). Catalysed by ribose 5-phosphate isomerase A: AT746_15350.
(6) D-Ribose 5-phosphate + D-Xylulose 5-phosphate <=> Sedoheptulose 7-phosphate + D-Glyceraldehyde 3-phosphate. Sedoheptulose 7-phosphate + D-Glyceraldehyde 3-phosphate <=> D-Ribose 5-phosphate + D-Xylulose 5-phosphate (R01641, EC 2.2.1.1). Catalysed by transketolase: AT746_15740, AT746_16910.
(7) Sedoheptulose 7-phosphate + D-Glyceraldehyde 3-phosphate <=> D-Erythrose 4-phosphate + D-Fructose 6-phosphate (R08575, EC 2.2.1.2). Catalysed by transaldolase: AT746_15895, AT746_16905.
(8) D-Erythrose 4-phosphate + D-Xylulose 5-phosphate <=> D-Fructose 6-phosphate + D-Glyceraldehyde 3-phosphate. D-Fructose 6-phosphate + D-Glyceraldehyde 3-phosphate <=> D-Erythrose 4-phosphate + D-Xylulose 5-phosphate (R01067, EC 2.2.1.1). Catalysed by transketolase: AT746_15740, AT746_16910.
(9) D-Fructose 6-phosphate <=> alpha-D-Glucose 6-phosphate. alpha-D-Glucose 6-phosphate <=> D-Fructose 6-phosphate (R13199, EC 5.3.1.9). Catalysed by glucose-6-phosphate isomerase: AT746_15900.
(10) alpha-D-Glucose 6-phosphate <=> beta-D-Glucose 6-phosphate (R02739, EC 5.1.3.15, 5.3.1.9). Catalysed by glucose-6-phosphate 1-epimerase: AT746_08000; glucose-6-phosphate isomerase: AT746_15900.

Reaction sequence 6
(1) Pyruvate <=> (S)-2-Acetolactate. (S)-2-Acetolactate + CO2 <=> 2 Pyruvate (R00226, EC 2.2.1.6). Catalysed by acetolactate synthase I/II/III large subunit: AT746_01365, AT746_18125, AT746_19315; acetolactate synthase I/III small subunit: ilvH (AT746_18130); acetolactate synthase II small subunit: AT746_19320.
(2) (S)-2-Acetolactate <=> 3-Hydroxy-3-methyl-2-oxobutanoic acid (R05071, EC 1.1.1.86). Catalysed by ketol-acid reductoisomerase: AT746_19285.
(3) 3-Hydroxy-3-methyl-2-oxobutanoic acid => (R)-2,3-Dihydroxy-3-methylbutanoate. (R)-2,3-Dihydroxy-3-methylbutanoate + NADP+ <=> 3-Hydroxy-3-methyl-2-oxobutanoic acid + NADPH + H+ (R04440, EC 1.1.1.86). Catalysed by ketol-acid reductoisomerase: AT746_19285.
  Alternative to steps 2-3: (S)-2-Acetolactate => (R)-2,3-Dihydroxy-3-methylbutanoate. (R)-2,3-Dihydroxy-3-methylbutanoate + NADP+ <=> (S)-2-Acetolactate + NADPH + H+ (R04439, EC 1.1.1.86). Catalysed by ketol-acid reductoisomerase: AT746_19285.
(4) (R)-2,3-Dihydroxy-3-methylbutanoate <=> 3-Methyl-2-oxobutanoic acid. (R)-2,3-Dihydroxy-3-methylbutanoate <=> 3-Methyl-2-oxobutanoic acid + H2O (R04441, EC 4.2.1.9). Catalysed by dihydroxy-acid dehydratase: AT746_19330.
(5) 3-Methyl-2-oxobutanoic acid <=> L-Valine. L-Valine + 2-Oxoglutarate <=> 3-Methyl-2-oxobutanoic acid + L-Glutamate (R01214, EC 2.6.1.42). Catalysed by branched-chain amino acid aminotransferase: AT746_07705, AT746_19325.
(6) New starting compound: 2-Oxobutanoate <=> (S)-2-Aceto-2-hydroxybutanoate. Pyruvate + 2-Oxobutanoate <=> (S)-2-Aceto-2-hydroxybutanoate + CO2 (R08648, EC 2.2.1.6). Catalysed by acetolactate synthase I/II/III large subunit: AT746_01365, AT746_18125, AT746_19315; acetolactate synthase I/III small subunit: ilvH; acetolactate synthase II small subunit: AT746_19320.
(7) (S)-2-Aceto-2-hydroxybutanoate <=> (R)-3-Hydroxy-3-methyl-2-oxopentanoate (R05069, EC 1.1.1.86). Catalysed by ketol-acid reductoisomerase: AT746_19285.
(8) (R)-3-Hydroxy-3-methyl-2-oxopentanoate => (R)-2,3-Dihydroxy-3-methylpentanoate. (R)-2,3-Dihydroxy-3-methylpentanoate + NADP+ <=> (R)-3-Hydroxy-3-methyl-2-oxopentanoate + NADPH + H+ (R05068, EC 1.1.1.86). Catalysed by ketol-acid reductoisomerase: AT746_19285.
(9) (R)-2,3-Dihydroxy-3-methylpentanoate <=> (S)-3-Methyl-2-oxopentanoic acid. (R)-2,3-Dihydroxy-3-methylpentanoate <=> (S)-3-Methyl-2-oxopentanoic acid + H2O (R05070, EC 4.2.1.9). Catalysed by dihydroxy-acid dehydratase: AT746_19330.
(10) (S)-3-Methyl-2-oxopentanoic acid <=> L-Isoleucine. L-Isoleucine + 2-Oxoglutarate <=> (S)-3-Methyl-2-oxopentanoic acid + L-Glutamate (R02199, EC 2.6.1.42). Catalysed by branched-chain amino acid aminotransferase: AT746_07705, AT746_19325.

Name of this pathway: Metabolic pathways - Lacimicrobium alkaliphilum
KEGG pathway lal01100
Class: Pathway map
